Methylglyoxal Metabolism in Clostridium aerotolerans DSM 5434
Subsystem of EMBL GEMs Clostridium aerotolerans DSM 5434, a genome-scale metabolic model of Clostridium aerotolerans DSM 5434. It holds 6 reactions and 8 genes.
The model file names no subsystems; reactions are grouped by the subsystem or pathway that their identifiers have in BiGG, VMH, KEGG or MetaCyc, so a group may be only a fragment of its pathway.

1. Methylglyoxal synthase (MGSA), EC 4.2.3.3
   Dihydroxyacetone phosphate => Methylglyoxal + Phosphate  (cytosol)
   Genes: WP_024835918.1 or WP_026892763.1 (can also be spontaneous)

2. Aldose reductase (methylglyoxal) (ALR2), EC 1.1.1.-
   H+ + Methylglyoxal + NADPH => Acetol + NADP+  (cytosol)
   Genes: WP_026893144.1

3. D-Lactaldehyde:NAD+ 1-oxidoreductase (LALDO2x), EC 1.1.1.79
   H+ + Methylglyoxal + NADH => D-Lactaldehyde + NAD+  (cytosol)
   Genes: WP_026892040.1

4. Lacaldehyde reductase (R-propane-1,2-diol forming) (LCARR), EC 1.1.1.77
   H+ + D-Lactaldehyde + NADH <=> (R)-Propane-1,2-diol + NAD+  (cytosol)
   Genes: WP_026890786.1

5. Lactoylglutathione lyase (LGTHL), EC 4.4.1.5
   Reduced glutathione + Methylglyoxal => (R)-S-Lactoylglutathione  (cytosol)
   Genes: WP_026890767.1 or WP_026891261.1

6. Hydroxyacylglutathione hydrolase (GLYOX), EC 3.1.2.6
   H2O + (R)-S-Lactoylglutathione => Reduced glutathione + H+ + D-Lactate  (cytosol)
   Genes: WP_026892844.1